De Novo Triacylglycerol Biosynthesis TG(16:0/22:5(4Z,7Z,10Z,13Z,16Z)/18:0) (SMP0152053)

Organism: Bos taurus
Category: Metabolite Pathway / Metabolic
Propagated by homology from SMP0018071

Reactions among these elements
1. Dihydroxyacetone phosphate + NADH => Glycerol 3-phosphate + NAD; enzyme: Glycerol-3-phosphate dehydrogenase [NAD(+)], cytoplasmic (GPD1)
2. LysoPA(16:0/0:0) + Osbondoyl-CoA => Coenzyme A + PA(16:0/22:5(4Z,7Z,10Z,13Z,16Z)); enzyme: 1-Acyl-sn-glycerol-3-phosphate acyltransferase (AGPAT1)
3. PA(16:0/22:5(4Z,7Z,10Z,13Z,16Z)) + Water => DG(16:0/22:5(4Z,7Z,10Z,13Z,16Z)/0:0) + Phosphate; enzyme: Phosphatidate phosphatase
4. DG(16:0/22:5(4Z,7Z,10Z,13Z,16Z)/0:0) + Stearoyl-CoA => TG(16:0/22:5(4Z,7Z,10Z,13Z,16Z)/18:0) + Coenzyme A; enzyme: Diacylglycerol O-acyltransferase

Proteins
Glycerol-3-phosphate dehydrogenase [NAD(+)], cytoplasmic (GPD1, Q5EA88)

Metabolites
Coenzyme A; DG(16:0/22:5(4Z,7Z,10Z,13Z,16Z)/0:0); Dihydroxyacetone phosphate; Glycerol 3-phosphate; Hydrogen Ion; LysoPA(16:0/0:0); NAD; NADH; Osbondoyl-CoA; PA(16:0/22:5(4Z,7Z,10Z,13Z,16Z)); Phosphate; Stearoyl-CoA; TG(16:0/22:5(4Z,7Z,10Z,13Z,16Z)/18:0); Water

Summary
A triglyceride (TG, triacylglycerol, TAG, or triacylglyceride) is an ester derived from glycerol and three fatty acids. Triglycerides are the main constituents of body fat in humans and other animals, as well as vegetable fat. They are also present in the blood to enable the bidirectional transference of adipose fat and blood glucose from the liver, and are a major component of human skin oils. (Wikipedia) De novo biosynthesis of triglycerides is also known as the phosphatidic acid pathway, and it is mainly associated with the liver and adipose tissue. All membrane-localized enzymes are coloured dark green in the image. First, dihydroxyacetone phosphate (or glycerone phosphate) from glycolysis is used by the cytosolic enzyme glycerol-3-phosphate dehydrogenase [NAD(+)] to synthesize sn-glycerol 3-phosphate. Second, the mitochondrial outer membrane enzyme glycerol-3-phosphate acyltransferase esterifies an acyl-group to the sn-1 position of sn-glycerol 3-phosphate to form 1-acyl-sn-glycerol 3-phosphate (lysophosphatidic acid or LPA). The next three steps are localized to the endoplasmic reticulum membrane. The enzyme 1-acyl-sn-glycerol-3-phosphate acyltransferase converts LPA into phosphatidic acid (1,2-diacyl-sn-glycerol 3-phosphate) by esterifying an acyl-group to the sn-2 position of the glycerol backbone. Next, magnesium-dependent phosphatidate phosphatase catalyzes the conversion of phosphatidic acid into diacylglycerol. Last, the enzyme diacylglycerol O-acyltransferase synthesizes triacylglycerol from diacylglycerol and a fatty acyl-CoA.

References
PMID 16305752, PMID 16276094, PMID 11860120, PMID 19393038, PMID 11827942, PMID 12077321